Cardiolipin Biosynthesis CL(18:2(9Z,11Z)/16:0/18:2(9Z,11Z)/20:4(5Z,8Z,11Z,14Z)) (SMP0656217)

Organism: Rattus norvegicus
Category: Metabolite Pathway / Metabolic
Propagated by homology from SMP0216433

Summary:
Cardiolipin (CL) is an important component of the inner mitochondrial membrane where it constitutes about 20% of the total lipid composition. It is essential for the optimal function of numerous enzymes that are involved in mitochondrial energy metabolism (Wikipedia). Cardiolipin biosynthesis occurs mainly in the mitochondria, but there also exists an alternative synthesis route for CDP-diacylglycerol that takes place in the endoplasmic reticulum. This second route may supplement this pathway. All membrane-localized enzymes are coloured dark green in the image. First, dihydroxyacetone phosphate (or glycerone phosphate) from glycolysis is used by the cytosolic enzyme glycerol-3-phosphate dehydrogenase [NAD(+)] to synthesize sn-glycerol 3-phosphate. Second, the mitochondrial outer membrane enzyme glycerol-3-phosphate acyltransferase esterifies an acyl-group to the sn-1 position of sn-glycerol 3-phosphate to form 1-acyl-sn-glycerol 3-phosphate (lysophosphatidic acid or LPA). Third, the enzyme 1-acyl-sn-glycerol-3-phosphate acyltransferase converts LPA into phosphatidic acid (PA or 1,2-diacyl-sn-glycerol 3-phosphate) by esterifying an acyl-group to the sn-2 position of the glycerol backbone. PA is then transferred to the inner mitochondrial membrane to continue cardiolipin synthesis. Fourth, magnesium-dependent phosphatidate cytidylyltransferase catalyzes the conversion of PA into CDP-diacylglycerol. Fifth, CDP-diacylglycerol--glycerol-3-phosphate 3-phosphatidyltransferase synthesizes phosphatidylglycerophosphate (PGP). Sixth, phosphatidylglycerophosphatase and protein-tyrosine phosphatase dephosphorylates PGP to form phosphatidylglycerol (PG). Last, cardiolipin synthase catalyzes the synthesis of cardiolipin by transferring a phosphatidyl group from a second CDP-diacylglycerol to PG. It requires a divalent metal cation cofactor.

References:
PMID 15057822, PMID 22673903, PMID 15489334, PMID 15632090